1160721.0 (lanl/friendlyNets): Glycolysis / Gluconeogenesis
Organism: Ruminococcus bicirculans (ex Wegman et al. 2014)
12 reactions and 15 genes.
The model file names no subsystems; reactions are grouped by the subsystem or pathway that their identifiers have in BiGG, VMH, KEGG or MetaCyc, so a group may be only a fragment of its pathway.

1. ATP:oxaloacetate carboxy-lyase (transphosphorylating;phosphoenolpyruvate-forming) (rxn00247_c0), EC 4.1.1.49
   Oxaloacetate + ATP → CO2 + Phosphoenolpyruvate + ADP  (cytosol)
   Genes: CCO06235.1

2. 2-phospho-D-glycerate hydro-lyase (phosphoenolpyruvate-forming) (rxn00459_c0), EC 4.2.1.11
   2-Phospho-D-glycerate ⇌ H2O + Phosphoenolpyruvate  (cytosol)
   Genes: CCO04848.1

3. ATP:pyruvate 2-O-phosphotransferase (rxn00148_c0), EC 2.7.1.40
   ATP + Pyruvate → ADP + Phosphoenolpyruvate + H+  (cytosol)
   Genes: CCO05782.1

4. D-Glyceraldehyde-3-phosphate:NAD+ oxidoreductase(phosphorylating) (rxn00781_c0), EC 1.2.1.12, 1.2.1.59
   NAD + Phosphate + Glyceraldehyde3-phosphate ⇌ 1,3-Bisphospho-D-glycerate + NADH + H+  (cytosol)
   Genes: CCO06395.1

5. ATP:3-phospho-D-glycerate 1-phosphotransferase (rxn01100_c0), EC 2.7.2.3
   ATP + 3-Phosphoglycerate ⇌ ADP + 1,3-Bisphospho-D-glycerate  (cytosol)
   Genes: CCO06389.1

6. beta-D-Glucose 6-phosphate ketol-isomerase (rxn02380_c0), EC 5.3.1.9
   beta-D-Glucose 6-phosphate ⇌ D-fructose-6-phosphate  (cytosol)
   Genes: CCO05800.1

7. D-glyceraldehyde-3-phosphate aldose-ketose-isomerase (rxn00747_c0), EC 5.3.1.1
   Glyceraldehyde3-phosphate ⇌ Glycerone-phosphate  (cytosol)
   Genes: CCO06391.1

8. 2-Phospho-D-glycerate 2,3-phosphomutase (rxn01106_c0), EC 5.4.2.1, 5.4.2.11, 5.4.2.12
   2-Phospho-D-glycerate ⇌ 3-Phosphoglycerate  (cytosol)
   Genes: CCO06393.1

9. Ethanol:NAD+ oxidoreductase (rxn00543_c0), EC 1.1.1.1, 1.1.1.71
   Ethanol + NAD ⇌ NADH + H+ + Acetaldehyde  (cytosol)
   Genes: CCO04578.1 or CCO04934.1

10. Acetaldehyde:NAD+ oxidoreductase (rxn00506_c0), EC 1.2.1.3, 1.2.1.5
   H2O + NAD + Acetaldehyde → NADH + Acetate + 2 H+  (cytosol)
   Genes: CCO06195.1

11. Acetate:CoA ligase (AMP-forming) (rxn00175_c0), EC 6.2.1.1
   ATP + CoA + Acetate → PPi + AMP + Acetyl-CoA + H+  (cytosol)
   Genes: CCO06010.1

12. pyruvate:thiamin diphosphate acetaldehydetransferase (decarboxylating) (rxn00011_c0), EC 1.2.4.1, 2.2.1.6, 4.1.1.1
   Pyruvate + TPP + H+ → 2-Hydroxyethyl-ThPP + CO2  (cytosol)
   Genes: CCO06250.1 and (CCO06249.1 or CCO04288.1)